One subsystem of Lactobacillus sakei strain MFPB16A1401 (Tjmoutinho/Lactobacillus), a genome-scale metabolic model of Latilactobacillus sakei: 9 reactions and 12 genes.
The model file names no subsystems; reactions are grouped by the subsystem or pathway that their identifiers have in BiGG, VMH, KEGG or MetaCyc, so a group may be only a fragment of its pathway.

1. sn-Glycero-3-phosphocholine glycerophosphohydrolase, EC 3.1.4.2, 3.1.4.46
   H2O + Glycerophosphocholine → H+ + Glycerol-3-phosphate + Choline  (cytosol)
   Genes: 1599__SBML_DOTFSBML_DOT__peg_._266 or 1599__SBML_DOTFSBML_DOT__peg_._267 or 1599__SBML_DOTFSBML_DOT__peg_._441 or 1599__SBML_DOTFSBML_DOT__peg_._600

2. sn-Glycerol-3-phosphate:NADP+ 2-oxidoreductase, EC 1.1.1.94
   NADP + Glycerol-3-phosphate ⇌ NADPH + H+ + Glycerone-phosphate  (cytosol)
   Genes: 1599__SBML_DOTFSBML_DOT__peg_._531 or 1599__SBML_DOTFSBML_DOT__peg_._531

3. sn-Glycerol-3-phosphate:NAD+ 2-oxidoreductase, EC 1.1.1.8, 1.1.1.94
   NAD + Glycerol-3-phosphate ⇌ NADH + H+ + Glycerone-phosphate  (cytosol)
   Genes: 1599__SBML_DOTFSBML_DOT__peg_._531 or 1599__SBML_DOTFSBML_DOT__peg_._531

4. sn-Glycerol-3-phosphate:(acceptor) 2-oxidoreductase, EC 1.1.5.3, 1.1.99.5
   FAD + H+ + Glycerol-3-phosphate ⇌ Glycerone-phosphate + FADH2  (cytosol)
   Genes: 1599__SBML_DOTFSBML_DOT__peg_._720

5. sn-Glycero-3-phosphoethanolamine glycerophosphohydrolase, EC 3.1.4.2, 3.1.4.46
   H2O + Glycerophosphoethanolamine ⇌ H+ + Glycerol-3-phosphate + Aminoethanol  (cytosol)
   Genes: 1599__SBML_DOTFSBML_DOT__peg_._266 or 1599__SBML_DOTFSBML_DOT__peg_._267 or 1599__SBML_DOTFSBML_DOT__peg_._441 or 1599__SBML_DOTFSBML_DOT__peg_._600

6. CTP:sn-glycerol-3-phosphate cytidylyltransferase, EC 2.7.7.39
   CTP + Glycerol-3-phosphate ⇌ PPi + CDPglycerol  (cytosol)
   Genes: 1599__SBML_DOTFSBML_DOT__peg_._1574 or 1599__SBML_DOTFSBML_DOT__peg_._1655

7. ethanolamine ammonia-lyase (acetaldehyde-forming), EC 4.3.1.7
   Aminoethanol ⇌ NH3 + Acetaldehyde  (cytosol)
   Genes: 1599__SBML_DOTFSBML_DOT__peg_._1636 or 1599__SBML_DOTFSBML_DOT__peg_._724

8. ATP:choline phosphotransferase, EC 2.7.1.32
   ATP + Choline ⇌ ADP + H+ + Phosphocholine  (cytosol)
   Genes: 1599__SBML_DOTFSBML_DOT__peg_._984

9. CTP:ethanolamine-phosphate cytidylyltransferase, EC 2.7.7.14
   CTP + Phosphoethanolamine ⇌ PPi + CDPethanolamine  (cytosol)
   Genes: 1599__SBML_DOTFSBML_DOT__peg_._1457

Subsystem: Glycerophospholipid metabolism